EMBL GEMs Selenomonas ruminantium WCT3: Central Metabolism
Organism: Selenomonas ruminantium WCT3
3 reactions and 9 genes.
The model file names no subsystems; reactions are grouped by the subsystem or pathway that their identifiers have in BiGG, VMH, KEGG or MetaCyc, so a group may be only a fragment of its pathway.

1. Fumarate reductase / succinate dehydrogenase (irreversible) (periplasmic, membrane potential dissipating) (FRD2rpp)
   Menaquinone 8 [cytosol] + Succinate [cytosol] + 2 H+ [periplasm] → Fumarate [cytosol] + 2 H+ [cytosol] + Menaquinol 8 [cytosol]
   Genes: WP_074515268.1 and WP_074515269.1 and WP_074515270.1

2. Isobutyryl-CoA mutase (IBTMr), EC 5.4.99.13
   Butanoyl-CoA ⇌ Isobutyryl-CoA  (cytosol)
   Genes: WP_033170865.1 and WP_074513588.1

3. 2-ketoglutarate ferredoxin oxidoreductase (OOR2r)
   2-Oxoglutarate + CoA + Ferredoxin (oxidized form 4:2) → CO2 + H+ + Succinyl-CoA + Ferredoxin (reduced form 4:2)  (cytosol)
   Genes: WP_033170414.1 and WP_074513923.1 and WP_074513924.1 and WP_074513925.1

Genes: WP_074515268.1, WP_074515269.1, WP_074515270.1, WP_033170865.1, WP_074513588.1, WP_033170414.1, WP_074513923.1, WP_074513924.1, WP_074513925.1